# Phenylalanine metabolism - Zymomonas mobilis subsp. mobilis NCIMB 11163
KEGG pathway zmn00360
Organism: Zymomonas mobilis subsp. mobilis NCIMB 11163 (Prokaryotes > Bacteria > Alphaproteobacteria > Zymomonas)
Derived from the reference map by orthology, which does not show that the pathway is active here.
Class: Metabolism > Amino acid metabolism

## Reactions
- Phenylpyruvate <=> L-Phenylalanine. L-Phenylalanine + 2-Oxoglutarate <=> Phenylpyruvate + L-Glutamate (R00694, EC 2.6.1.1, 2.6.1.57, 2.6.1.9). Catalysed by aspartate aminotransferase: Za10_0896; histidinol-phosphate aminotransferase: Za10_0693, Za10_0825, Za10_1175; aromatic-amino-acid transaminase: Za10_0361.
